Butanoate metabolism in Escherichia coli EC4100B
Subsystem of AGORA2 Escherichia coli EC4100B, a genome-scale metabolic model of Escherichia coli EC4100B, version 2.01. It holds 9 reactions and 10 genes.

1. (S)-3-Hydroxybutanoyl-coa[c] 3-epimerase (3HBCOAE), EC 5.1.2.3
   (S)-3-hydroxybutanoyl-CoA(4-) ⇌ (R)-3-hydroxybutanoyl-CoA(4-)  (cytosol)
   Genes: (ECOL_RS0124525 or ECOL_RS03825) or (ECOL_RS0124525 or ECOL_RS03825)

2. Acetyl-CoA:acetoacetyl-CoA transferase, reversible (ACACCTr), EC 2.8.3.8
   Acetoacetyl-CoA + Acetate ⇌ Acetoacetate + Acetyl-CoA  (cytosol)
   Genes: (ECOL_RS01115 or ECOL_RS10970) and (ECOL_RS10965 or ECOL_RS01115)

3. (R)-3-Hydroxybutanoate:NAD+ oxidoreductase (BDH), EC 1.1.1.30
   (R)-3-hydroxybutyrate + NAD+ ⇌ Acetoacetate + H+ + NADH  (cytosol)
   Genes: ECOL_RS22540

4. Acetyl-CoA:butyrate-CoA transferase, reversible (BUTCTr), EC 2.8.3.8
   Acetate + Butanoyl-CoA ⇌ Acetyl-CoA + Butyrate  (cytosol)
   Genes: (ECOL_RS01115 or ECOL_RS10965) and (ECOL_RS01115 or ECOL_RS10970)

5. glutaryl-CoA dehydrogenase (GLUTCOADH2), EC 1.3.8.6
   FAD + glutaryl-CoA(5-) + H+ → crotonoyl-CoA(4-) + CO2 + FADH2  (cytosol)

6. acyl-CoA dehydrogenase (butanoyl-CoA) (ACOAD1), EC 1.3.8.1
   crotonoyl-CoA(4-) + H+ + NADH ⇌ Butanoyl-CoA + NAD+  (cytosol)
   Genes: ECOL_RS15755

7. malate decarboxylating oxidoreductase (decarboxylating) (MALDDH), EC 1.1.1.83
   D-Malate + NAD+ → CO2 + NADH + Pyruvate  (cytosol)
   Genes: ECOL_RS00615 and ECOL_RS00615

8. succinate-semialdehyde dehydrogenase (NAD), reversible (SSALxr), EC 1.2.1.16, 1.2.1.24
   H2O + NAD+ + Succinic semialdehyde ⇌ 2 H+ + NADH + Succinate  (cytosol)
   Genes: ECOL_RS18110

9. succinate-semialdehyde dehydrogenase (NADP), reversible (SSALyr), EC 1.2.1.16
   H2O + NADP+ + Succinic semialdehyde ⇌ 2 H+ + NADPH + Succinate  (cytosol)
   Genes: ECOL_RS03215

Genes: ECOL_RS0124525, ECOL_RS03825, ECOL_RS01115, ECOL_RS10970, ECOL_RS10965, ECOL_RS15755, ECOL_RS22540, ECOL_RS00615, ECOL_RS18110, ECOL_RS03215